Sulfur metabolism in an organism or community that the file does not name
Subsystem of SRR9220012.asm1 (Gibbons-Lab/2021_microbiome_course_data), a genome-scale metabolic model of an organism or community that the file does not name. It holds 5 reactions and 5 genes.
The model file names no subsystems; reactions are grouped by the subsystem or pathway that their identifiers have in BiGG, VMH, KEGG or MetaCyc, so a group may be only a fragment of its pathway.

reaction | equation | compartment | EC | gene rule | PMID
APSR: Adenosine 5'-phosphosulfate reductase; | Adenosine 5'-phosphosulfate + Reduced thioredoxin -> AMP + 2 H+ + Sulfite + Oxidized thioredoxin | cytosol | 1.8.4.10 | k141_1_142 or k141_51_17 or k141_82_6 | -
APSR2: Adenosine 5  phosphosulfate reductase | Adenosine 5'-phosphosulfate + Glutaredoxin (reduced) -> AMP + Glutaredoxin (oxidized) + 2 H+ + Sulfite | cytosol | - | k141_100_75 | -
FDMO5: FMNH2 dependent monooxygenase  pentanesulfonate | Reduced FMN + O2 + Pentanesulfonate -> FMN C17H19N4O9P + H2O + H+ + Pentanal + Sulfite | cytosol | - | k141_35_73 | -
FDMOtau: FMNH2 dependent monooxygenase | Reduced FMN + O2 + Taurine -> Aminoacetaldehyde + FMN C17H19N4O9P + H2O + H+ + Sulfite | cytosol | - | k141_35_73 | -
ALDD31: Aminoacetaldehyde oxidation | Aminoacetaldehyde + H2O + Nicotinamide adenine dinucleotide <-> Glycine + 2 H+ + Nicotinamide adenine dinucleotide - reduced | cytosol | - | - | -

Genes: k141_1_142, k141_51_17, k141_82_6, k141_100_75, k141_35_73